Cardiolipin Biosynthesis CL(13:0/a-13:0/a-15:0/i-19:0) (SMP0270626)

Organism: Mus musculus
Category: Metabolite Pathway / Metabolic

Summary:
Cardiolipin (CL) is an important component of the inner mitochondrial membrane where it constitutes about 20% of the total lipid composition. It is essential for the optimal function of numerous enzymes that are involved in mitochondrial energy metabolism (Wikipedia). Cardiolipin biosynthesis occurs mainly in the mitochondria, but there also exists an alternative synthesis route for CDP-diacylglycerol that takes place in the endoplasmic reticulum. This second route may supplement this pathway. All membrane-localized enzymes are coloured dark green in the image. First, dihydroxyacetone phosphate (or glycerone phosphate) from glycolysis is used by the cytosolic enzyme glycerol-3-phosphate dehydrogenase [NAD(+)] to synthesize sn-glycerol 3-phosphate. Second, the mitochondrial outer membrane enzyme glycerol-3-phosphate acyltransferase esterifies an acyl-group to the sn-1 position of sn-glycerol 3-phosphate to form 1-acyl-sn-glycerol 3-phosphate (lysophosphatidic acid or LPA). Third, the enzyme 1-acyl-sn-glycerol-3-phosphate acyltransferase converts LPA into phosphatidic acid (PA or 1,2-diacyl-sn-glycerol 3-phosphate) by esterifying an acyl-group to the sn-2 position of the glycerol backbone. PA is then transferred to the inner mitochondrial membrane to continue cardiolipin synthesis. Fourth, magnesium-dependent phosphatidate cytidylyltransferase catalyzes the conversion of PA into CDP-diacylglycerol. Fifth, CDP-diacylglycerol--glycerol-3-phosphate 3-phosphatidyltransferase synthesizes phosphatidylglycerophosphate (PGP). Sixth, phosphatidylglycerophosphatase and protein-tyrosine phosphatase dephosphorylates PGP to form phosphatidylglycerol (PG). Last, cardiolipin synthase catalyzes the synthesis of cardiolipin by transferring a phosphatidyl group from a second CDP-diacylglycerol to PG. It requires a divalent metal cation cofactor.

References:
PMID 3027100, PMID 3755721, PMID 3015943, PMID 1721057, PMID 16682971, PMID 16141072